Transport, periplasmatic in Helicobacter pylori UM007
Subsystem of AGORA2 Helicobacter pylori UM007, a genome-scale metabolic model of Helicobacter pylori UM007, version 2.01. It holds 217 reactions.
Reactions are grouped by the subsystem they have in other AGORA2 strains.

- 7-Aminoclonazepam [extracellular] ⇌ 7-Aminoclonazepam [periplasm]. 7-Aminoclonazepam diffusion extracellular to periplasm, no gene assigned.
- 7-Aminoclonazepam [periplasm] ⇌ 7-Aminoclonazepam [cytoplasm]. 7-Aminoclonazepam transport, reversible, hypothetical reaction, periplasmatic, no gene assigned.
- Acetoacetate [extracellular] ⇌ Acetoacetate [periplasm]. acetoacetate diffusion extracellular to periplasm, no gene assigned.
- Acetoacetate [periplasm] + H+ [periplasm] ⇌ Acetoacetate [cytoplasm] + H+ [cytoplasm]. Acetoacetate Transport via Proton Symport, periplasmatic, no gene assigned.
- Acetate [extracellular] ⇌ Acetate [periplasm]. acetate diffusion extracellular to periplasm, no gene assigned.
- Acetate [periplasm] ⇌ Acetate [cytoplasm]. acetate transporter, periplasmatic, no gene assigned.
- Adenine [extracellular] ⇌ Adenine [periplasm]. Adenine diffusion extracellular to periplasm, no gene assigned.
- Adenosylcobalamin [extracellular] ⇌ Adenosylcobalamin [periplasm]. Adenosylcobalamin diffusion extracellular to periplasm, no gene assigned.
- Adenosylcobalamin [periplasm] + ATP [cytoplasm] + H2O [cytoplasm] → Adenosylcobalamin [cytoplasm] + ADP [cytoplasm] + H+ [cytoplasm] + phosphate [cytoplasm]. Adenosylcobalamin transport via ABC system, periplasmatic, no gene assigned.
- 2-Oxoglutarate [extracellular] ⇌ 2-Oxoglutarate [periplasm]. 2-Oxoglutarate diffusion extracellular to periplasm, no gene assigned.
- 2-Oxoglutarate [periplasm] + H+ [periplasm] ⇌ 2-Oxoglutarate [cytoplasm] + H+ [cytoplasm]. 2-oxoglutarate reversible transport via symport, periplasmatic, no gene assigned.
- L-alanyl-L-aspartate [extracellular] ⇌ L-alanyl-L-aspartate [periplasm]. L-alanyl-L-aspartate diffusion extracellular to periplasm, no gene assigned.
- L-alanyl-L-aspartate [periplasm] + ATP [cytoplasm] + H2O [cytoplasm] → ADP [cytoplasm] + L-alanyl-L-aspartate [cytoplasm] + H+ [cytoplasm] + phosphate [cytoplasm]. L-alanyl-L-aspartate transport via ABC system, periplasmatic, no gene assigned.
- L-alanyl-L-glutamine [extracellular] ⇌ L-alanyl-L-glutamine [periplasm]. L-alanyl-L-glutamine diffusion extracellular to periplasm, no gene assigned.
- L-alanyl-L-glutamine [periplasm] + ATP [cytoplasm] + H2O [cytoplasm] → ADP [cytoplasm] + L-alanyl-L-glutamine [cytoplasm] + H+ [cytoplasm] + phosphate [cytoplasm]. L-alanyl-L-glutamine transport via ABC system, periplasmatic, no gene assigned.
- L-alanyl-L-glutamate [extracellular] ⇌ L-alanyl-L-glutamate [periplasm]. L-alanyl-L-glutamate diffusion extracellular to periplasm, no gene assigned.
- L-alanyl-L-glutamate [periplasm] + ATP [cytoplasm] + H2O [cytoplasm] → ADP [cytoplasm] + L-alanyl-L-glutamate [cytoplasm] + H+ [cytoplasm] + phosphate [cytoplasm]. L-alanyl-L-glutamate transport via ABC system, periplasmatic, no gene assigned.
- L-alanylglycine [extracellular] ⇌ L-alanylglycine [periplasm]. L-alanylglycine diffusion extracellular to periplasm, no gene assigned.
- L-alanylglycine [periplasm] + ATP [cytoplasm] + H2O [cytoplasm] → ADP [cytoplasm] + L-alanylglycine [cytoplasm] + H+ [cytoplasm] + phosphate [cytoplasm]. L-alanylglycine transport via ABC system, periplasmatic, no gene assigned.
- L-alanyl-L-histidine [extracellular] ⇌ L-alanyl-L-histidine [periplasm]. L-alanyl-L-histidine diffusion extracellular to periplasm, no gene assigned.
- L-alanyl-L-histidine [periplasm] + ATP [cytoplasm] + H2O [cytoplasm] → ADP [cytoplasm] + L-alanyl-L-histidine [cytoplasm] + H+ [cytoplasm] + phosphate [cytoplasm]. L-alanyl-L-histidine transport via ABC system, periplasmatic, no gene assigned.
- L-alanyl-L-leucine [extracellular] ⇌ L-alanyl-L-leucine [periplasm]. L-alanyl-L-leucine diffusion extracellular to periplasm, no gene assigned.
- L-alanyl-L-leucine [periplasm] + ATP [cytoplasm] + H2O [cytoplasm] → ADP [cytoplasm] + L-alanyl-L-leucine [cytoplasm] + H+ [cytoplasm] + phosphate [cytoplasm]. L-alanyl-L-leucine transport via ABC system, periplasmatic, no gene assigned.
- L-alanyl-L-threonine [extracellular] ⇌ L-alanyl-L-threonine [periplasm]. L-alanyl-L-threonine diffusion extracellular to periplasm, no gene assigned.
- L-alanyl-L-threonine [periplasm] + ATP [cytoplasm] + H2O [cytoplasm] → ADP [cytoplasm] + L-alanyl-L-threonine [cytoplasm] + H+ [cytoplasm] + phosphate [cytoplasm]. L-alanyl-L-threonine transport via ABC system, periplasmatic, no gene assigned.
- L-alanine [extracellular] ⇌ L-alanine [periplasm]. L-alanine diffusion extracellular to periplasm, no gene assigned.
- L-alanine [periplasm] + H+ [periplasm] ⇌ L-alanine [cytoplasm] + H+ [cytoplasm]. L-Alanine Reversible Transport via Proton Symport, periplasmatic, no gene assigned.
- 7-Amino Nitrozepam [extracellular] ⇌ 7-Amino Nitrozepam [periplasm]. 7-Amino Nitrozepam diffusion extracellular to periplasm, no gene assigned.
- 7-Amino Nitrozepam [periplasm] ⇌ 7-Amino Nitrozepam [cytoplasm]. 7-Amino Nitrozepam transport, reversible, hypothetical reaction, periplasmatic, no gene assigned.
- L-arginine [extracellular] ⇌ L-arginine [periplasm]. L-arginine diffusion extracellular to periplasm, no gene assigned.
- L-arginine [periplasm] + H+ [periplasm] → L-arginine [cytoplasm] + H+ [cytoplasm]. L arginine transport in via proton symport, periplasmatic, no gene assigned.
- L-asparagine [extracellular] ⇌ L-asparagine [periplasm]. L-asparagine diffusion extracellular to periplasm, no gene assigned.
- L-asparagine [periplasm] + H+ [periplasm] ⇌ L-asparagine [cytoplasm] + H+ [cytoplasm]. L-asparagine reversible transport via proton symport, periplasmatic, no gene assigned.
- L-aspartate [extracellular] ⇌ L-aspartate [periplasm]. L-aspartate diffusion extracellular to periplasm, no gene assigned.
- L-aspartate [periplasm] + H+ [periplasm] ⇌ L-aspartate [cytoplasm] + H+ [cytoplasm]. L-aspartate reversible transport via proton symport, periplasmatic, no gene assigned.
- Biotin [extracellular] ⇌ Biotin [periplasm]. Biotin diffusion extracellular to periplasm, no gene assigned.
- Butyrate [extracellular] ⇌ Butyrate [periplasm]. butyrate diffusion extracellular to periplasm, no gene assigned.
- Butyrate [periplasm] + H+ [periplasm] ⇌ Butyrate [cytoplasm] + H+ [cytoplasm]. Butyrate Transport via Proton Symport, Reversible, periplasmatic, no gene assigned.
- Benzamide [periplasm] + H+ [periplasm] ⇌ Benzamide [cytoplasm] + H+ [cytoplasm]. Benzamide transport via proton symport, periplasm, no gene assigned.
- benzoate [cytoplasm] → benzoate [periplasm]. beta-glucuronidase reaction product export Benzoate, periplasmatic, no gene assigned.
- benzoate [extracellular] ⇌ benzoate [periplasm]. benzoate diffusion extracellular to periplasm, no gene assigned.
- chenodeoxycholate [extracellular] ⇌ chenodeoxycholate [periplasm]. chenodeoxycholate diffusion extracellular to periplasm, no gene assigned.
- calcium(2+) [extracellular] ⇌ calcium(2+) [periplasm]. calcium(2+) diffusion extracellular to periplasm (EC 3.6.3.8), no gene assigned.
- calcium(2+) [periplasm] + H+ [cytoplasm] → calcium(2+) [cytoplasm] + H+ [periplasm]. Calcium transport via proton antiport, irreversible, periplasmatic, no gene assigned.
- ATP [cytoplasm] + Cadmium [cytoplasm] + H2O [cytoplasm] → ADP [cytoplasm] + Cadmium [periplasm] + H+ [cytoplasm] + phosphate [cytoplasm]. cadmium transport out via ABC system, periplasmatic, no gene assigned.
- Cadmium [extracellular] ⇌ Cadmium [periplasm]. Cadmium diffusion extracellular to periplasm, no gene assigned.
- L-cysteinylglycine [extracellular] ⇌ L-cysteinylglycine [periplasm]. L-cysteinylglycine diffusion extracellular to periplasm, no gene assigned.
- ATP [cytoplasm] + L-cysteinylglycine [periplasm] + H2O [cytoplasm] → ADP [cytoplasm] + L-cysteinylglycine [cytoplasm] + H+ [cytoplasm] + phosphate [cytoplasm]. L-cysteinylglycine transport via ABC system, periplasmatic, no gene assigned.
- Chloramphenicol [extracellular] ⇌ Chloramphenicol [periplasm]. Chloramphenicol diffusion extracellular to periplasm, no gene assigned.
- Chloramphenicol [periplasm] ⇌ Chloramphenicol [cytoplasm]. Chloramphenicol transport, reversible, hypothetical reaction, periplasmatic, no gene assigned.
- Cholate [extracellular] ⇌ Cholate [periplasm]. Cholate diffusion extracellular to periplasm, no gene assigned.
- Chloride [extracellular] ⇌ Chloride [periplasm]. Chloride diffusion extracellular to periplasm, no gene assigned.
- Chloride [periplasm] ⇌ Chloride [cytoplasm]. Major Facilitator(MFS) TCDB:2.A.1.14.6, periplasmatic, no gene assigned.
- CO2 [extracellular] ⇌ CO2 [periplasm]. carbon dioxide diffusion extracellular to periplasm, no gene assigned.
- CO2 [periplasm] ⇌ CO2 [cytoplasm]. CO2 Transporter via Diffusion, periplasmatic, no gene assigned.
- Co2+ [extracellular] ⇌ Co2+ [periplasm]. Co2+ diffusion extracellular to periplasm, no gene assigned.
- Co2+ [cytoplasm] ⇌ Co2+ [periplasm]. cobalt transport in/out via permease (no H+), periplasmatic, no gene assigned.
- Cu2+ [extracellular] ⇌ Cu2+ [periplasm]. Cu2+ diffusion extracellular to periplasm, no gene assigned.
- ATP [cytoplasm] + Cu2+ [periplasm] + H2O [cytoplasm] → ADP [cytoplasm] + Cu2+ [cytoplasm] + H+ [cytoplasm] + phosphate [cytoplasm]. Copper transport via ABC system, periplasmatic, no gene assigned.
- ATP [cytoplasm] + Cu2+ [cytoplasm] + H2O [cytoplasm] → ADP [cytoplasm] + Cu2+ [periplasm] + H+ [cytoplasm] + phosphate [cytoplasm]. Copper export via ATPase, periplasmatic, no gene assigned.
- L-cysteine [extracellular] ⇌ L-cysteine [periplasm]. L-cysteine diffusion extracellular to periplasm, no gene assigned.
- L-cysteine [periplasm] + H+ [periplasm] ⇌ L-cysteine [cytoplasm] + H+ [cytoplasm]. L-cysteine reversible transport via proton symport, periplasmatic, no gene assigned.
- Clonazepam [extracellular] ⇌ Clonazepam [periplasm]. Clonazepam diffusion extracellular to periplasm, no gene assigned.
- Clonazepam [periplasm] ⇌ Clonazepam [cytoplasm]. Clonazepam transport, reversible, hypothetical reaction, periplasmatic, no gene assigned.
- deoxycholic acid [extracellular] ⇌ deoxycholic acid [periplasm]. deoxycholic acid diffusion extracellular to periplasm, no gene assigned.
- glycochenodeoxycholate [extracellular] ⇌ glycochenodeoxycholate [periplasm]. glycochenodeoxycholate diffusion extracellular to periplasm, no gene assigned.
- Fe2+ [extracellular] ⇌ Fe2+ [periplasm]. Fe2+ diffusion extracellular to periplasm, no gene assigned.
- ATP [cytoplasm] + Fe2+ [periplasm] + H2O [cytoplasm] → ADP [cytoplasm] + Fe2+ [cytoplasm] + H+ [cytoplasm] + phosphate [cytoplasm]. iron (II) transport via ABC system, periplasmatic, no gene assigned.
- Fe3+ [extracellular] ⇌ Fe3+ [periplasm]. Fe3+ diffusion extracellular to periplasm, no gene assigned.
- ATP [cytoplasm] + Fe3+ [periplasm] + H2O [cytoplasm] → ADP [cytoplasm] + Fe3+ [cytoplasm] + H+ [cytoplasm] + phosphate [cytoplasm]. iron (III) transport via ABC system, periplasmatic (EC 3.6.3.30), no gene assigned.
- Folate [extracellular] ⇌ Folate [periplasm]. Folate diffusion extracellular to periplasm, no gene assigned.
- Folate [periplasm] + H+ [periplasm] ⇌ Folate [cytoplasm] + H+ [cytoplasm]. FOLt, periplasmatic, no gene assigned.
- Fumarate [extracellular] ⇌ Fumarate [periplasm]. Fumarate diffusion extracellular to periplasm, no gene assigned.
- Fumarate [periplasm] + H+ [periplasm] ⇌ Fumarate [cytoplasm] + H+ [cytoplasm]. fumarate reversible transport via symport, periplasmatic, no gene assigned.
- D-Galactose [extracellular] ⇌ D-Galactose [periplasm]. D-Galactose diffusion extracellular to periplasm, no gene assigned.
- D-Galactose [periplasm] + 2 H+ [periplasm] ⇌ D-Galactose [cytoplasm] + 2 H+ [cytoplasm]. D-Galactose Transport via Proton Symport, periplasmatic, no gene assigned.
- glycocholate [extracellular] ⇌ glycocholate [periplasm]. Glycocholate diffusion extracellular to periplasm, no gene assigned.
- D-gluconate [extracellular] ⇌ D-gluconate [periplasm]. D-gluconate diffusion extracellular to periplasm, no gene assigned.
- D-gluconate [periplasm] + H+ [periplasm] ⇌ D-gluconate [cytoplasm] + H+ [cytoplasm]. D-gluconate transport via proton symport, reversible, periplasmatic, no gene assigned.
- D-glucose [extracellular] ⇌ D-glucose [periplasm]. D-glucose diffusion extracellular to periplasm, no gene assigned.
- D-glucose [periplasm] + H+ [periplasm] → D-glucose [cytoplasm] + H+ [cytoplasm]. D-glucose transport in via proton symport, periplasmatic, no gene assigned.
- L-glutamine [extracellular] ⇌ L-glutamine [periplasm]. L-glutamine diffusion extracellular to periplasm, no gene assigned.
- L-glutamate [extracellular] ⇌ L-glutamate [periplasm]. L-glutamate diffusion extracellular to periplasm, no gene assigned.
- L-glutamate [periplasm] + Sodium [periplasm] ⇌ L-glutamate [cytoplasm] + Sodium [cytoplasm]. Na+/glutamate symport (reversible), periplasmatic, no gene assigned.
- Glycyl-L-asparagine [extracellular] ⇌ Glycyl-L-asparagine [periplasm]. Glycyl-L-asparagine diffusion extracellular to periplasm, no gene assigned.
- ATP [cytoplasm] + Glycyl-L-asparagine [periplasm] + H2O [cytoplasm] → ADP [cytoplasm] + Glycyl-L-asparagine [cytoplasm] + H+ [cytoplasm] + phosphate [cytoplasm]. Glycyl-L-asparagine transport via ABC system, periplasmatic, no gene assigned.
- Glycyl-L-aspartate [extracellular] ⇌ Glycyl-L-aspartate [periplasm]. Glycyl-L-aspartate diffusion extracellular to periplasm, no gene assigned.
- ATP [cytoplasm] + Glycyl-L-aspartate [periplasm] + H2O [cytoplasm] → ADP [cytoplasm] + Glycyl-L-aspartate [cytoplasm] + H+ [cytoplasm] + phosphate [cytoplasm]. Glycyl-L-aspartate transport via ABC system, periplasmatic, no gene assigned.
- glycine betaine [extracellular] ⇌ glycine betaine [periplasm]. glycine betaine diffusion extracellular to periplasm, no gene assigned.
- ATP [cytoplasm] + glycine betaine [periplasm] + H2O [cytoplasm] → ADP [cytoplasm] + glycine betaine [cytoplasm] + H+ [cytoplasm] + phosphate [cytoplasm]. Glycine betaine transport via ABC system, periplasmatic, no gene assigned.
- Gly-Cys [extracellular] ⇌ Gly-Cys [periplasm]. Gly-Cys diffusion extracellular to periplasm, no gene assigned.
- ATP [cytoplasm] + Gly-Cys [periplasm] + H2O [cytoplasm] → ADP [cytoplasm] + Gly-Cys [cytoplasm] + H+ [cytoplasm] + phosphate [cytoplasm]. Gly-Cys ABC transporter, periplasmatic, no gene assigned.
- Glycerol [extracellular] ⇌ Glycerol [periplasm]. Glycerol diffusion extracellular to periplasm, no gene assigned.
- Glycerol [cytoplasm] ⇌ Glycerol [periplasm]. Glycerol Transport via Channel, periplasmatic, no gene assigned.
- Glycyl-L-glutamine [extracellular] ⇌ Glycyl-L-glutamine [periplasm]. Glycyl-L-glutamine diffusion extracellular to periplasm, no gene assigned.
- ATP [cytoplasm] + Glycyl-L-glutamine [periplasm] + H2O [cytoplasm] → ADP [cytoplasm] + Glycyl-L-glutamine [cytoplasm] + H+ [cytoplasm] + phosphate [cytoplasm]. Glycyl-L-glutamine transport via ABC system, periplasmatic, no gene assigned.
- Glycyl-L-glutamate [extracellular] ⇌ Glycyl-L-glutamate [periplasm]. Glycyl-L-glutamate diffusion extracellular to periplasm, no gene assigned.
- ATP [cytoplasm] + Glycyl-L-glutamate [periplasm] + H2O [cytoplasm] → ADP [cytoplasm] + Glycyl-L-glutamate [cytoplasm] + H+ [cytoplasm] + phosphate [cytoplasm]. Glycyl-L-glutamate transport via ABC system, periplasmatic, no gene assigned.
- Glycylleucine [extracellular] ⇌ Glycylleucine [periplasm]. Glycylleucine diffusion extracellular to periplasm, no gene assigned.
- Glycylleucine [periplasm] + H+ [periplasm] → Glycylleucine [cytoplasm] + H+ [cytoplasm]. Transport of Glycylleucine by the Apical Pept1 Amino Acid Transporters, periplasmatic, no gene assigned.
- Glycyl-L-methionine [extracellular] ⇌ Glycyl-L-methionine [periplasm]. Glycyl-L-methionine diffusion extracellular to periplasm, no gene assigned.
- ATP [cytoplasm] + Glycyl-L-methionine [periplasm] + H2O [cytoplasm] → ADP [cytoplasm] + Glycyl-L-methionine [cytoplasm] + H+ [cytoplasm] + phosphate [cytoplasm]. Glycyl-L-methionine transport via ABC system, periplasmatic, no gene assigned.
- Glycylphenylalanine [extracellular] ⇌ Glycylphenylalanine [periplasm]. Glycylphenylalanine diffusion extracellular to periplasm, no gene assigned.
- ATP [cytoplasm] + Glycylphenylalanine [periplasm] + H2O [cytoplasm] → ADP [cytoplasm] + Glycylphenylalanine [cytoplasm] + H+ [cytoplasm] + phosphate [cytoplasm]. Glycyl-L-phenylalanine transport via ABC system, periplasmatic, no gene assigned.
- Glycylproline [extracellular] ⇌ Glycylproline [periplasm]. Glycylproline diffusion extracellular to periplasm, no gene assigned.
- ATP [cytoplasm] + Glycylproline [periplasm] + H2O [cytoplasm] → ADP [cytoplasm] + Glycylproline [cytoplasm] + H+ [cytoplasm] + phosphate [cytoplasm]. Glycyl-L-proline transport via ABC system, periplasmatic, no gene assigned.
- Glycyl-L-tyrosine [extracellular] ⇌ Glycyl-L-tyrosine [periplasm]. Glycyl-L-tyrosine diffusion extracellular to periplasm, no gene assigned.
- ATP [cytoplasm] + Glycyl-L-tyrosine [periplasm] + H2O [cytoplasm] → ADP [cytoplasm] + Glycyl-L-tyrosine [cytoplasm] + H+ [cytoplasm] + phosphate [cytoplasm]. Glycyl-L-tyrosine transport via ABC system, periplasmatic, no gene assigned.
- Glycine [extracellular] ⇌ Glycine [periplasm]. Glycine diffusion extracellular to periplasm, no gene assigned.
- H2O [extracellular] ⇌ H2O [periplasm]. Water diffusion extracellular to periplasm, no gene assigned.
- H2O [periplasm] ⇌ H2O [cytoplasm]. H2O Transport via Diffusion, periplasmatic, no gene assigned.
- Hydrogen sulfide [extracellular] ⇌ Hydrogen sulfide [periplasm]. Hydrogen sulfide diffusion extracellular to periplasm, no gene assigned.
- Hydrogen sulfide [periplasm] ⇌ Hydrogen sulfide [cytoplasm]. h2s transport (diffusion), periplasmatic, no gene assigned.
- ATP [cytoplasm] + H2O [cytoplasm] + Hg2+ [cytoplasm] → ADP [cytoplasm] + H+ [cytoplasm] + Hg2+ [periplasm] + phosphate [cytoplasm]. Mercury (Hg+2) ABC transporter, periplasmatic, no gene assigned.
- Hg2+ [extracellular] ⇌ Hg2+ [periplasm]. Hg2+ diffusion extracellular to periplasm, no gene assigned.
- L-histidine [extracellular] ⇌ L-histidine [periplasm]. L-histidine diffusion extracellular to periplasm, no gene assigned.
- H+ [periplasm] + L-histidine [periplasm] ⇌ H+ [cytoplasm] + L-histidine [cytoplasm]. L-histidine reversible transport via proton symport, periplasmatic, no gene assigned.
- Hypoxanthine [extracellular] ⇌ Hypoxanthine [periplasm]. Hypoxanthine diffusion extracellular to periplasm, no gene assigned.
- Hypoxanthine [periplasm] ⇌ Hypoxanthine [cytoplasm]. Hypoxanthine Transport, periplasmatic, no gene assigned.
- H+ [extracellular] ⇌ H+ [periplasm]. proton diffusion extracellular to periplasm, no gene assigned.
- L-isoleucine [extracellular] ⇌ L-isoleucine [periplasm]. L-isoleucine diffusion extracellular to periplasm, no gene assigned.
- H+ [periplasm] + L-isoleucine [periplasm] ⇌ H+ [cytoplasm] + L-isoleucine [cytoplasm]. L-isoleucine reversible transport via proton symport, periplasmatic, no gene assigned.
- potassium [extracellular] ⇌ potassium [periplasm]. potassium diffusion extracellular to periplasm, no gene assigned.
- potassium [periplasm] ⇌ potassium [cytoplasm]. potassium transport via uniport reversible (facilitated diffusion), periplasmatic, no gene assigned.
- H+ [periplasm] + potassium [periplasm] + Zinc [cytoplasm] ⇌ H+ [cytoplasm] + potassium [cytoplasm] + Zinc [periplasm]. ZN2t4, periplasmatic, no gene assigned.
- Zinc [extracellular] ⇌ Zinc [periplasm]. Zinc diffusion extracellular to periplasm, no gene assigned.
- L-lactate [extracellular] ⇌ L-lactate [periplasm]. L-lactate diffusion extracellular to periplasm, no gene assigned.
- H+ [periplasm] + L-lactate [periplasm] ⇌ H+ [cytoplasm] + L-lactate [cytoplasm]. L-Lactate Reversible Transport via Proton Symport, periplasmatic, no gene assigned.
- L-leucine [extracellular] ⇌ L-leucine [periplasm]. L-leucine diffusion extracellular to periplasm, no gene assigned.
- H+ [periplasm] + L-leucine [periplasm] ⇌ H+ [cytoplasm] + L-leucine [cytoplasm]. L-leucine reversible transport via proton symport, periplasmatic, no gene assigned.
- L-lysine [extracellular] ⇌ L-lysine [periplasm]. L-lysine diffusion extracellular to periplasm, no gene assigned.
- H+ [periplasm] + L-lysine [cytoplasm] ⇌ H+ [cytoplasm] + L-lysine [periplasm]. L-lysine transport out via proton antiport reversible, periplasmatic, no gene assigned.
- Glycodeoxycholic Acid [extracellular] ⇌ Glycodeoxycholic Acid [periplasm]. Glycodeoxycholic Acid diffusion extracellular to periplasm, no gene assigned.
- L-malate [extracellular] ⇌ L-malate [periplasm]. (S)-malate(2-) diffusion extracellular to periplasm, no gene assigned.
- L-malate [periplasm] + Sodium [periplasm] ⇌ L-malate [cytoplasm] + Sodium [cytoplasm]. na1[c]/malate symporter, periplasmatic, no gene assigned.
- H+ [periplasm] + L-malate [periplasm] ⇌ H+ [cytoplasm] + L-malate [cytoplasm]. L-malate reversible transport via proton symport, periplasmatic, no gene assigned.
- L-methionyl-L-alanine [extracellular] ⇌ L-methionyl-L-alanine [periplasm]. L-methionyl-L-alanine diffusion extracellular to periplasm, no gene assigned.
- ATP [cytoplasm] + H2O [cytoplasm] + L-methionyl-L-alanine [periplasm] → ADP [cytoplasm] + H+ [cytoplasm] + L-methionyl-L-alanine [cytoplasm] + phosphate [cytoplasm]. L-methionyl-L-alanine transport via ABC system, periplasmatic, no gene assigned.
- L-methionine-R-sulfoxide [extracellular] ⇌ L-methionine-R-sulfoxide [periplasm]. L-methionine-R-sulfoxide diffusion extracellular to periplasm, no gene assigned.
- ATP [cytoplasm] + H2O [cytoplasm] + L-methionine-R-sulfoxide [periplasm] → ADP [cytoplasm] + H+ [cytoplasm] + L-methionine-R-sulfoxide [cytoplasm] + phosphate [cytoplasm]. L-methionine R-oxide transport via ABC system, periplasmatic, no gene assigned.
- L-Methionine Sulfoxide [extracellular] ⇌ L-Methionine Sulfoxide [periplasm]. L-Methionine Sulfoxide diffusion extracellular to periplasm, no gene assigned.
- ATP [cytoplasm] + H2O [cytoplasm] + L-Methionine Sulfoxide [periplasm] → ADP [cytoplasm] + H+ [cytoplasm] + L-Methionine Sulfoxide [cytoplasm] + phosphate [cytoplasm]. L-methionine S-oxide transport via ABC system, periplasmatic, no gene assigned.
- D-Methionine [extracellular] ⇌ D-Methionine [periplasm]. D-Methionine diffusion extracellular to periplasm, no gene assigned.
- ATP [cytoplasm] + H2O [cytoplasm] + D-Methionine [periplasm] → ADP [cytoplasm] + H+ [cytoplasm] + D-Methionine [cytoplasm] + phosphate [cytoplasm]. D-methionine transport via ABC system, periplasmatic, no gene assigned.
- L-methionine [extracellular] ⇌ L-methionine [periplasm]. L-methionine diffusion extracellular to periplasm, no gene assigned.
- ATP [cytoplasm] + H2O [cytoplasm] + L-methionine [periplasm] → ADP [cytoplasm] + H+ [cytoplasm] + L-methionine [cytoplasm] + phosphate [cytoplasm]. L-methionine transport via ABC system, periplasmatic, no gene assigned.
- magnesium [extracellular] ⇌ magnesium [periplasm]. magnesium diffusion extracellular to periplasm, no gene assigned.
- ATP [cytoplasm] + H2O [cytoplasm] + magnesium [periplasm] → ADP [cytoplasm] + H+ [cytoplasm] + magnesium [cytoplasm] + phosphate [cytoplasm]. magnesium transport via ABC system, periplasmatic, no gene assigned.
- magnesium [cytoplasm] ⇌ magnesium [periplasm]. magnesium transport in/out via permease (no H+), periplasmatic, no gene assigned.
- Menaquinone 8 [cytoplasm] ⇌ Menaquinone 8 [periplasm]. Menaquinone Secretion/ Uptake (Menaquinone 8), periplasmatic, no gene assigned.
- Menaquinone 8 [extracellular] ⇌ Menaquinone 8 [periplasm]. Menaquinone 8 diffusion extracellular to periplasm, no gene assigned.
- Mn2+ [extracellular] ⇌ Mn2+ [periplasm]. Mn2+ diffusion extracellular to periplasm, no gene assigned.
- H+ [periplasm] + Mn2+ [periplasm] → H+ [cytoplasm] + Mn2+ [cytoplasm]. manganese transport in via proton symport, periplasmatic, no gene assigned.
- Sodium [extracellular] ⇌ Sodium [periplasm]. Sodium diffusion extracellular to periplasm, no gene assigned.
- Nitrite [cytoplasm] → Nitrite [periplasm]. nark, periplasmatic, no gene assigned.
- Nitrite [extracellular] ⇌ Nitrite [periplasm]. Nitrite diffusion extracellular to periplasm, no gene assigned.
- H+ [periplasm] + Sodium [cytoplasm] → H+ [cytoplasm] + Sodium [periplasm]. sodium transport out via proton antiport, periplasmatic, no gene assigned.
- H+ [cytoplasm] + Nicotinamide [cytoplasm] ⇌ H+ [periplasm] + Nicotinamide [periplasm]. Nicotinamide transport by proton symport reversible, periplasmatic, no gene assigned.
- Nicotinamide [extracellular] ⇌ Nicotinamide [periplasm]. Nicotinamide diffusion extracellular to periplasm, no gene assigned.
- Nitrosochloramphenicol [extracellular] ⇌ Nitrosochloramphenicol [periplasm]. Nitrosochloramphenicol diffusion extracellular to periplasm, no gene assigned.
- Nitrosochloramphenicol [periplasm] ⇌ Nitrosochloramphenicol [cytoplasm]. Nitrosochloramphenicol transport, reversible, hypothetical reaction, periplasmatic, no gene assigned.
- Ammonium [periplasm] ⇌ Ammonium [cytoplasm]. Transport of Ammonium ion, periplasmatic, no gene assigned.
- Ammonium [extracellular] ⇌ Ammonium [periplasm]. Ammonium diffusion extracellular to periplasm, no gene assigned.
- nickel [extracellular] ⇌ nickel [periplasm]. nickel diffusion extracellular to periplasm, no gene assigned.
- ATP [cytoplasm] + H2O [cytoplasm] + nickel [periplasm] → ADP [cytoplasm] + H+ [cytoplasm] + nickel [cytoplasm] + phosphate [cytoplasm]. nickel transport via ABC system, periplasmatic, no gene assigned.
- Nitrazepam, Benzalin, Neozepam [extracellular] ⇌ Nitrazepam, Benzalin, Neozepam [periplasm]. Nitrazepam, Benzalin, Neozepam diffusion extracellular to periplasm, no gene assigned.
- Nitrazepam, Benzalin, Neozepam [periplasm] ⇌ Nitrazepam, Benzalin, Neozepam [cytoplasm]. Nitrazepam transport, reversible, hypothetical reaction, periplasmatic, no gene assigned.
- O2 [periplasm] → O2 [cytoplasm]. O2 transport in via diffusion, periplasmatic, no gene assigned.
- O2 [extracellular] ⇌ O2 [periplasm]. O2 diffusion extracellular to periplasm, no gene assigned.
- Lead [extracellular] ⇌ Lead [periplasm]. Lead diffusion extracellular to periplasm, no gene assigned.
- ATP [cytoplasm] + H2O [cytoplasm] + Lead [cytoplasm] → ADP [cytoplasm] + H+ [cytoplasm] + Lead [periplasm] + phosphate [cytoplasm]. Lead (Pb+2) ABC transporter, periplasmatic, no gene assigned.
- Protoheme [extracellular] ⇌ Protoheme [periplasm]. Protoheme diffusion extracellular to periplasm, no gene assigned.
- ATP [cytoplasm] + H2O [cytoplasm] + Protoheme [periplasm] → ADP [cytoplasm] + H+ [cytoplasm] + Protoheme [cytoplasm] + phosphate [cytoplasm]. Heme transport via ABC system, periplasmatic, no gene assigned.
- L-phenylalanine [extracellular] ⇌ L-phenylalanine [periplasm]. L-phenylalanine diffusion extracellular to periplasm, no gene assigned.
- H+ [periplasm] + L-phenylalanine [periplasm] ⇌ H+ [cytoplasm] + L-phenylalanine [cytoplasm]. L-phenylalanine reversible transport via proton symport, periplasmatic, no gene assigned.
- Pimelate [extracellular] ⇌ Pimelate [periplasm]. Pimelate diffusion extracellular to periplasm, no gene assigned.
- Pimelate [periplasm] ⇌ Pimelate [cytoplasm]. pimelate transport via diffusion, reversible, periplasmatic, no gene assigned.
- H+ [periplasm] + phosphate [periplasm] ⇌ H+ [cytoplasm] + phosphate [cytoplasm]. Transport of Orthophosphate, periplasmatic, no gene assigned.
- phosphate [extracellular] ⇌ phosphate [periplasm]. hydrogenphosphate diffusion extracellular to periplasm, no gene assigned.
- (R)-Pantothenate [extracellular] ⇌ (R)-Pantothenate [periplasm]. (R)-Pantothenate diffusion extracellular to periplasm, no gene assigned.
- Sodium [periplasm] + (R)-Pantothenate [periplasm] → Sodium [cytoplasm] + (R)-Pantothenate [cytoplasm]. Pantothenate sodium symporter, periplasmatic, no gene assigned.
- H+ [cytoplasm] + Diphosphate [cytoplasm] → H+ [periplasm] + Diphosphate [periplasm]. Diphosphate export via proton symport, periplasmatic, no gene assigned.
- Diphosphate [extracellular] ⇌ Diphosphate [periplasm]. Diphosphate diffusion extracellular to periplasm, no gene assigned.
- L-proline [extracellular] ⇌ L-proline [periplasm]. L-proline diffusion extracellular to periplasm, no gene assigned.
- L-proline [periplasm] ⇌ L-proline [cytoplasm]. Transport of Proline via Pat4, periplasmatic, no gene assigned.
- ATP [cytoplasm] + H2O [cytoplasm] + L-proline [periplasm] → ADP [cytoplasm] + H+ [cytoplasm] + phosphate [cytoplasm] + L-proline [cytoplasm]. L-proline transport via ABC system, periplasmatic, no gene assigned.
- H+ [periplasm] + L-proline [periplasm] → H+ [cytoplasm] + L-proline [cytoplasm]. L proline transport in via proton symport, periplasmatic, no gene assigned.
- Sodium [periplasm] + L-proline [periplasm] → Sodium [cytoplasm] + L-proline [cytoplasm]. Na+/Proline-L Symporter, periplasmatic, no gene assigned.
- Putrescine [extracellular] ⇌ Putrescine [periplasm]. Putrescine diffusion extracellular to periplasm, no gene assigned.
- H+ [periplasm] + Putrescine [periplasm] → H+ [cytoplasm] + Putrescine [cytoplasm]. putrescine transport in via proton symport, periplasmatic, no gene assigned.
- Pyridoxine [extracellular] ⇌ Pyridoxine [periplasm]. Pyridoxine diffusion extracellular to periplasm, no gene assigned.
- ATP [cytoplasm] + H2O [cytoplasm] + Pyridoxine [periplasm] → ADP [cytoplasm] + H+ [cytoplasm] + phosphate [cytoplasm] + Pyridoxine [cytoplasm]. Pyridoxine transport via ECF transporter, periplasmatic, no gene assigned.
- Pyruvate [extracellular] ⇌ Pyruvate [periplasm]. pyruvate diffusion extracellular to periplasm, no gene assigned.
- H+ [periplasm] + Pyruvate [periplasm] ⇌ H+ [cytoplasm] + Pyruvate [cytoplasm]. Transport of Pyruvate Reversible via Proton Symport, periplasmatic, no gene assigned.
- Riboflavin [extracellular] ⇌ Riboflavin [periplasm]. Riboflavin diffusion extracellular to periplasm, no gene assigned.
- H+ [periplasm] + Riboflavin [periplasm] ⇌ H+ [cytoplasm] + Riboflavin [cytoplasm]. riboflavin transport in via proton symport reversible, periplasmatic, no gene assigned.
- L-serine [extracellular] ⇌ L-serine [periplasm]. L-serine diffusion extracellular to periplasm, no gene assigned.
- H+ [periplasm] + L-serine [periplasm] → H+ [cytoplasm] + L-serine [cytoplasm]. Major Facilitator (Mfs) Tcdb:2.A.18.8.1, periplasmatic, no gene assigned.
- L-serine [periplasm] ⇌ L-serine [cytoplasm]. Major Facilitator (Mfs) Tcdb:2.A.1.44.1, periplasmatic, no gene assigned.
- sulfate [extracellular] ⇌ sulfate [periplasm]. sulfate diffusion extracellular to periplasm, no gene assigned.
- H+ [periplasm] + sulfate [periplasm] ⇌ H+ [cytoplasm] + sulfate [cytoplasm]. sulfate transport in via proton symport, periplasmatic, no gene assigned.
- Spermidine [extracellular] ⇌ Spermidine [periplasm]. Spermidine diffusion extracellular to periplasm, no gene assigned.
- ATP [cytoplasm] + H2O [cytoplasm] + Spermidine [periplasm] → ADP [cytoplasm] + H+ [cytoplasm] + phosphate [cytoplasm] + Spermidine [cytoplasm]. spermidine transport via ABC system, periplasmatic (EC 3.6.3.31), no gene assigned.
- Succinate [extracellular] ⇌ Succinate [periplasm]. Succinate diffusion extracellular to periplasm, no gene assigned.
- H+ [periplasm] + Succinate [periplasm] ⇌ H+ [cytoplasm] + Succinate [cytoplasm]. succinate transport via proton symport, periplasmatic, no gene assigned.
- Taurine [extracellular] ⇌ Taurine [periplasm]. Taurine diffusion extracellular to periplasm, no gene assigned.
- taurocholate [extracellular] ⇌ taurocholate [periplasm]. Taurocholate diffusion extracellular to periplasm, no gene assigned.
- taurochenodeoxycholate [extracellular] ⇌ taurochenodeoxycholate [periplasm]. taurochenodeoxycholate diffusion extracellular to periplasm, no gene assigned.
- Taurodeoxycholic acid [extracellular] ⇌ Taurodeoxycholic acid [periplasm]. Taurodeoxycholic acid diffusion extracellular to periplasm, no gene assigned.
- Thiamin [extracellular] ⇌ Thiamin [periplasm]. Thiamin diffusion extracellular to periplasm, no gene assigned.
- H+ [cytoplasm] + Thiamin [periplasm] ⇌ H+ [periplasm] + Thiamin [cytoplasm]. Thiamine Transport in via Proton Antiport, periplasmatic, no gene assigned.
- Thymidine [extracellular] ⇌ Thymidine [periplasm]. Thymidine diffusion extracellular to periplasm, no gene assigned.
- H+ [periplasm] + Thymidine [periplasm] ⇌ H+ [cytoplasm] + Thymidine [cytoplasm]. Thymidine Transport in via Proton Symport Reversible, periplasmatic, no gene assigned.
- Urea [extracellular] ⇌ Urea [periplasm]. Urea diffusion extracellular to periplasm, no gene assigned.
- Urea [periplasm] ⇌ Urea [cytoplasm]. Urea Transport via Facilitate Diffusion, periplasmatic, no gene assigned.
- L-valine [extracellular] ⇌ L-valine [periplasm]. L-valine diffusion extracellular to periplasm, no gene assigned.
- H+ [periplasm] + L-valine [periplasm] ⇌ H+ [cytoplasm] + L-valine [cytoplasm]. L-valine reversible transport via proton symport, periplasmatic, no gene assigned.